One subsystem of phaeogem Ectocarpus sp3 FEMALE, a genome-scale metabolic model of Ectocarpus: 31 reactions and 38 genes.

1. acetoacetyl-[acyl-carrier protein] reductase
   an acetoacetyl-[acp] + NADPH + H+ => a (3R)-3-hydroxybutanoyl-[acp] + NADP+  (cytosol)
   Genes: (Ecto_sp3_F_contig3660_10193_1 and Ecto_sp3_F_contig645_14515_1) or (Ecto_sp3_F_contig2598_7807_1) or (Ecto_sp3_F_contig6558_14614_1) or (Ecto_sp3_F_contig1894_5483_1) or (Ecto_sp3_F_contig6716_14792_1) or (Ecto_sp3_F_contig17085_4656_1) or (Ecto_sp3_F_contig1894_5483_1 and Ecto_sp3_F_contig52196_12821_1) or (Ecto_sp3_F_contig20608_6147_1) or (Ecto_sp3_F_contig6716_14792_1 and Ecto_sp3_F_contig639_14436_1) or (Ecto_sp3_F_contig52196_12821_1) or (Ecto_sp3_F_contig41017_10966_1 and Ecto_sp3_F_contig6558_14614_1) or (Ecto_sp3_F_contig821_16411_1)

2. (3R)-3-hydroxybutanoyl-[acyl-carrier-protein] hydratase
   a (3R)-3-hydroxybutanoyl-[acp] => H2O + a (2E)-but-2-enoyl-[acp]  (cytosol)
   Genes: Ecto_sp3_F_contig2813_8382_1

3. crotonyl-[acp] reductase
   a (2E)-but-2-enoyl-[acp] + NADH + H+ => a butanoyl-[acp] + NAD+  (cytosol)
   Genes: (Ecto_sp3_F_contig5063_12590_1) or (Ecto_sp3_F_contig1453_3262_1)

4. 3-oxo-hexanoyl-[acyl-carrier protein] synthase
   a butanoyl-[acp] + a malonyl-[acp] + H+ => a 3-oxohexanoyl-[acp] + CO2 + a soluble [acyl-carrier protein]  (cytosol)
   Genes: (Ecto_sp3_F_contig8010_16192_1) or (Ecto_sp3_F_contig2926_8662_1) or (Ecto_sp3_F_contig6630_14695_1) or (Ecto_sp3_F_contig4234_11181_1) or (Ecto_sp3_F_contig2926_8663_1) or (Ecto_sp3_F_contig4815_12194_1) or (Ecto_sp3_F_contig5524_13276_1) or (Ecto_sp3_F_contig5524_13276_1 and Ecto_sp3_F_contig2926_8662_1) or (Ecto_sp3_F_contig16151_4189_1 and Ecto_sp3_F_contig5225_12830_1 and Ecto_sp3_F_contig6630_14695_1 and Ecto_sp3_F_contig5244_12858_1) or (Ecto_sp3_F_contig11140_1010_1)

5. 3-hydroxyhexanoyl-[acyl-carrier protein] reductase
   a 3-oxohexanoyl-[acp] + NADPH + H+ => a (3R)-3-hydroxyhexanoyl-[acp] + NADP+  (cytosol)
   Genes: (Ecto_sp3_F_contig1894_5483_1) or (Ecto_sp3_F_contig17085_4656_1) or (Ecto_sp3_F_contig6716_14792_1) or (Ecto_sp3_F_contig6558_14614_1) or (Ecto_sp3_F_contig20608_6147_1) or (Ecto_sp3_F_contig52196_12821_1) or (Ecto_sp3_F_contig821_16411_1) or (Ecto_sp3_F_contig1894_5483_1 and Ecto_sp3_F_contig52196_12821_1) or (Ecto_sp3_F_contig41017_10966_1 and Ecto_sp3_F_contig6558_14614_1) or (Ecto_sp3_F_contig3660_10193_1 and Ecto_sp3_F_contig645_14515_1) or (Ecto_sp3_F_contig2598_7807_1) or (Ecto_sp3_F_contig6716_14792_1 and Ecto_sp3_F_contig639_14436_1)

6. (3R)-3-Hydroxybutanoyl-[acyl-carrier-protein] hydro-lyase
   a (3R)-3-hydroxyhexanoyl-[acp] => a (2E)-hex-2-enoyl-[acp] + H2O  (cytosol)
   Genes: Ecto_sp3_F_contig2813_8382_1

7. trans hex-2-enoyl-[acp]-reductase
   a (2E)-hex-2-enoyl-[acp] + NADH + H+ => a hexanoyl-[acp] + NAD+  (cytosol)
   Genes: (Ecto_sp3_F_contig5063_12590_1) or (Ecto_sp3_F_contig1453_3262_1)

8. 3-oxo-octanoyl-[acyl-carrier protein] synthase
   a hexanoyl-[acp] + a malonyl-[acp] + H+ => a 3-oxooctanoyl-[acp] + CO2 + a soluble [acyl-carrier protein]  (cytosol)
   Genes: (Ecto_sp3_F_contig4234_11181_1) or (Ecto_sp3_F_contig16151_4189_1 and Ecto_sp3_F_contig5225_12830_1 and Ecto_sp3_F_contig6630_14695_1 and Ecto_sp3_F_contig5244_12858_1) or (Ecto_sp3_F_contig2926_8663_1) or (Ecto_sp3_F_contig11140_1010_1) or (Ecto_sp3_F_contig2926_8662_1) or (Ecto_sp3_F_contig4815_12194_1) or (Ecto_sp3_F_contig5524_13276_1) or (Ecto_sp3_F_contig8010_16192_1) or (Ecto_sp3_F_contig6630_14695_1) or (Ecto_sp3_F_contig5524_13276_1 and Ecto_sp3_F_contig2926_8662_1)

9. 3-oxo-octanoyl-[acyl-carrier protein] reductase
   a 3-oxooctanoyl-[acp] + NADPH + H+ => a (3R)-3-hydroxyoctanoyl-[acp] + NADP+  (cytosol)
   Genes: (Ecto_sp3_F_contig1894_5483_1) or (Ecto_sp3_F_contig17085_4656_1) or (Ecto_sp3_F_contig6716_14792_1) or (Ecto_sp3_F_contig6558_14614_1) or (Ecto_sp3_F_contig20608_6147_1) or (Ecto_sp3_F_contig52196_12821_1) or (Ecto_sp3_F_contig821_16411_1) or (Ecto_sp3_F_contig1894_5483_1 and Ecto_sp3_F_contig52196_12821_1) or (Ecto_sp3_F_contig41017_10966_1 and Ecto_sp3_F_contig6558_14614_1) or (Ecto_sp3_F_contig3660_10193_1 and Ecto_sp3_F_contig645_14515_1) or (Ecto_sp3_F_contig2598_7807_1) or (Ecto_sp3_F_contig6716_14792_1 and Ecto_sp3_F_contig639_14436_1)

10. (3R)-3-hydroxyoctanoyl-[acyl-carrier protein] hydro-lyase (oct-2-enoyl-[acyl-carrier protein]-forming)
   a (3R)-3-hydroxyoctanoyl-[acp] => a (2E)-oct-2-enoyl-[acp] + H2O  (cytosol)
   Genes: Ecto_sp3_F_contig2813_8382_1

11. trans oct-2-enoyl-[acp] reductase
   a (2E)-oct-2-enoyl-[acp] + NADH + H+ => an octanoyl-[acp] + NAD+  (cytosol)
   Genes: (Ecto_sp3_F_contig5063_12590_1) or (Ecto_sp3_F_contig1453_3262_1)

12. 3-oxo-decanoyl-[acyl-carrier protein] synthase
   an octanoyl-[acp] + a malonyl-[acp] + H+ => a 3-oxodecanoyl-[acp] + CO2 + a soluble [acyl-carrier protein]  (cytosol)
   Genes: (Ecto_sp3_F_contig5524_13276_1) or (Ecto_sp3_F_contig2926_8662_1) or (Ecto_sp3_F_contig8010_16192_1) or (Ecto_sp3_F_contig5524_13276_1 and Ecto_sp3_F_contig2926_8662_1)

13. 3-oxo-decanoyl-[acyl-carrier protein] reductase
   a 3-oxodecanoyl-[acp] + NADPH + H+ => a (3R)-3-hydroxydecanoyl-[acp] + NADP+  (cytosol)
   Genes: (Ecto_sp3_F_contig20608_6147_1) or (Ecto_sp3_F_contig17085_4656_1) or (Ecto_sp3_F_contig1894_5483_1) or (Ecto_sp3_F_contig6716_14792_1 and Ecto_sp3_F_contig639_14436_1) or (Ecto_sp3_F_contig6558_14614_1) or (Ecto_sp3_F_contig1894_5483_1 and Ecto_sp3_F_contig52196_12821_1) or (Ecto_sp3_F_contig6716_14792_1) or (Ecto_sp3_F_contig52196_12821_1) or (Ecto_sp3_F_contig41017_10966_1 and Ecto_sp3_F_contig6558_14614_1) or (Ecto_sp3_F_contig821_16411_1) or (Ecto_sp3_F_contig3660_10193_1 and Ecto_sp3_F_contig645_14515_1) or (Ecto_sp3_F_contig2598_7807_1)

14. (3R)-3-hydroxydecanoyl-[acyl-carrier protein] hydro-lyase
   a (3R)-3-hydroxydecanoyl-[acp] => a (2E)-dec-2-enoyl-[acp] + H2O  (cytosol)
   Genes: Ecto_sp3_F_contig2813_8382_1

15. trans-Δ2-decenoyl-[acp]-reductase
   a (2E)-dec-2-enoyl-[acp] + NADH + H+ => a decanoyl-[acp] + NAD+  (cytosol)
   Genes: (Ecto_sp3_F_contig5063_12590_1) or (Ecto_sp3_F_contig1453_3262_1)

16. 3-oxo-dodecanoyl-[acyl-carrier protein] synthase
   a decanoyl-[acp] + a malonyl-[acp] + H+ => a 3-oxododecanoyl-[acp] + CO2 + a soluble [acyl-carrier protein]  (cytosol)
   Genes: (Ecto_sp3_F_contig5524_13276_1) or (Ecto_sp3_F_contig2926_8662_1) or (Ecto_sp3_F_contig8010_16192_1) or (Ecto_sp3_F_contig5524_13276_1 and Ecto_sp3_F_contig2926_8662_1)

17. 3-oxo-dodecanoyl-[acyl-carrier protein] reductase
   a 3-oxododecanoyl-[acp] + NADPH + H+ => a (3R)-3-hydroxydodecanoyl-[acp] + NADP+  (cytosol)
   Genes: (Ecto_sp3_F_contig6716_14792_1) or (Ecto_sp3_F_contig17085_4656_1) or (Ecto_sp3_F_contig1894_5483_1) or (Ecto_sp3_F_contig6558_14614_1) or (Ecto_sp3_F_contig821_16411_1) or (Ecto_sp3_F_contig1894_5483_1 and Ecto_sp3_F_contig52196_12821_1) or (Ecto_sp3_F_contig41017_10966_1 and Ecto_sp3_F_contig6558_14614_1) or (Ecto_sp3_F_contig20608_6147_1) or (Ecto_sp3_F_contig3660_10193_1 and Ecto_sp3_F_contig645_14515_1) or (Ecto_sp3_F_contig2598_7807_1) or (Ecto_sp3_F_contig6716_14792_1 and Ecto_sp3_F_contig639_14436_1) or (Ecto_sp3_F_contig52196_12821_1)

18. (3R)-3-Hydroxybutanoyl-[acyl-carrier-protein] hydro-lyase
   a (3R)-3-hydroxydodecanoyl-[acp] => a (2E)-dodec-2-enoyl-[acp] + H2O  (cytosol)
   Genes: Ecto_sp3_F_contig2813_8382_1

19. trans dodec-2-enoyl-[acp] reductase
   a (2E)-dodec-2-enoyl-[acp] + NADH + H+ => a dodecanoyl-[acp] + NAD+  (cytosol)
   Genes: (Ecto_sp3_F_contig5063_12590_1) or (Ecto_sp3_F_contig1453_3262_1)

20. Dodecanoyl-[acyl-carrier-protein] hydrolase
   a dodecanoyl-[acp] + H2O => a soluble [acyl-carrier protein] + laurate + H+  (cytosol)
   Genes: (Ecto_sp3_F_contig12447_1949_1) or (Ecto_sp3_F_contig10274_331_1) or (Ecto_sp3_F_contig5475_13200_1) or (Ecto_sp3_F_contig5475_13200_1 and Ecto_sp3_F_contig12447_1949_1)

21. fatty-acid--CoA ligase (dodecanoate), peroxisomal
   laurate + coenzyme A + ATP => lauroyl-CoA + diphosphate + AMP  (cytosol)
   Genes: (Ecto_sp3_F_contig3666_10203_1) or (Ecto_sp3_F_contig10023_121_1) or (Ecto_sp3_F_contig19014_5510_1) or (Ecto_sp3_F_contig3546_9978_1) or (Ecto_sp3_F_contig17_4604_1) or (Ecto_sp3_F_contig3947_10682_1) or (Ecto_sp3_F_contig10262_319_1) or (Ecto_sp3_F_contig10789_728_1) or (Ecto_sp3_F_contig18994_5499_1) or (Ecto_sp3_F_contig3947_10682_1 and Ecto_sp3_F_contig18994_5499_1)

22. dodecanoyl-[acyl-carrier-protein]:malonyl-[acyl-carrier-protein]
   a dodecanoyl-[acp] + a malonyl-[acp] + H+ => a 3-oxotetradecanoyl-[acp] + CO2 + a soluble [acyl-carrier protein]  (cytosol)
   Genes: (Ecto_sp3_F_contig2926_8662_1) or (Ecto_sp3_F_contig8010_16192_1) or (Ecto_sp3_F_contig5524_13276_1) or (Ecto_sp3_F_contig5524_13276_1 and Ecto_sp3_F_contig2926_8662_1)

23. 3-oxo-meristoyl-[acyl-carrier protein] reductase
   a 3-oxotetradecanoyl-[acp] + NADPH + H+ => a (3R)-3-hydroxytetradecanoyl-[acp] + NADP+  (cytosol)
   Genes: (Ecto_sp3_F_contig6558_14614_1) or (Ecto_sp3_F_contig17085_4656_1) or (Ecto_sp3_F_contig1894_5483_1) or (Ecto_sp3_F_contig6716_14792_1) or (Ecto_sp3_F_contig3660_10193_1 and Ecto_sp3_F_contig645_14515_1) or (Ecto_sp3_F_contig2598_7807_1) or (Ecto_sp3_F_contig20608_6147_1) or (Ecto_sp3_F_contig1894_5483_1 and Ecto_sp3_F_contig52196_12821_1) or (Ecto_sp3_F_contig6716_14792_1 and Ecto_sp3_F_contig639_14436_1) or (Ecto_sp3_F_contig52196_12821_1) or (Ecto_sp3_F_contig41017_10966_1 and Ecto_sp3_F_contig6558_14614_1) or (Ecto_sp3_F_contig821_16411_1)

24. (3R)-3-Hydroxypalmitoyl-[acyl-carrier-protein] hydro-lyase
   a (3R)-3-hydroxytetradecanoyl-[acp] => a (2E)-tetradec-2-enoyl-[acp] + H2O  (cytosol)
   Genes: Ecto_sp3_F_contig2813_8382_1

25. trans tetradec-2-enoyl-[acp] reductase
   a (2E)-tetradec-2-enoyl-[acp] + NADH + H+ => NAD+ + a myristoyl-[acp]  (cytosol)
   Genes: (Ecto_sp3_F_contig5063_12590_1) or (Ecto_sp3_F_contig1453_3262_1)

26. 3-oxo-palmitoyl-[acyl-carrier protein] synthase
   a myristoyl-[acp] + a malonyl-[acp] + H+ => a 3-oxohexadecanoyl-[acp] + CO2 + a soluble [acyl-carrier protein]  (cytosol)
   Genes: (Ecto_sp3_F_contig5524_13276_1) or (Ecto_sp3_F_contig2926_8662_1) or (Ecto_sp3_F_contig8010_16192_1) or (Ecto_sp3_F_contig5524_13276_1 and Ecto_sp3_F_contig2926_8662_1)

27. 3-oxo-palmitoyl-[acyl-carrier protein] reductase
   H+ + a 3-oxohexadecanoyl-[acp] + NADPH => a (3R)-3-hydroxyhexadecanoyl-[acp] + NADP+  (cytosol)
   Genes: (Ecto_sp3_F_contig20608_6147_1) or (Ecto_sp3_F_contig17085_4656_1) or (Ecto_sp3_F_contig1894_5483_1) or (Ecto_sp3_F_contig6558_14614_1) or (Ecto_sp3_F_contig6716_14792_1) or (Ecto_sp3_F_contig1894_5483_1 and Ecto_sp3_F_contig52196_12821_1) or (Ecto_sp3_F_contig6716_14792_1 and Ecto_sp3_F_contig639_14436_1) or (Ecto_sp3_F_contig52196_12821_1) or (Ecto_sp3_F_contig41017_10966_1 and Ecto_sp3_F_contig6558_14614_1)

28. (3R)-3-hydroxypalmitoyl-[acyl-carrier protein] hydro-lyase (hexadec-2-enoyl-[acyl-carrier protein]-forming)
   a (3R)-3-hydroxyhexadecanoyl-[acp] => H2O + a (2E)-hexadec-2-enoyl-[acp]  (cytosol)
   Genes: Ecto_sp3_F_contig2813_8382_1

29. trans hexadecenoyl-[acp] reductase
   a (2E)-hexadec-2-enoyl-[acp] + NADH + H+ => a palmitoyl-[acp] + NAD+  (cytosol)
   Genes: (Ecto_sp3_F_contig1453_3262_1) or (Ecto_sp3_F_contig5063_12590_1)

30. myristoyl-[acyl-carrier-protein] hydrolase
   a palmitoyl-[acp] + H2O => palmitate + a soluble [acyl-carrier protein] + H+  (cytosol)
   Genes: (Ecto_sp3_F_contig10274_331_1) or (Ecto_sp3_F_contig12447_1949_1) or (Ecto_sp3_F_contig5475_13200_1) or (Ecto_sp3_F_contig5475_13200_1 and Ecto_sp3_F_contig12447_1949_1)

31. Palmitate:CoA ligase (AMP-forming)
   palmitate + coenzyme A + ATP => palmitoyl-CoA + diphosphate + AMP  (cytosol)
   Genes: (Ecto_sp3_F_contig10023_121_1) or (Ecto_sp3_F_contig3546_9978_1) or (Ecto_sp3_F_contig3947_10682_1) or (Ecto_sp3_F_contig19014_5510_1) or (Ecto_sp3_F_contig17_4604_1) or (Ecto_sp3_F_contig3666_10203_1) or (Ecto_sp3_F_contig10262_319_1) or (Ecto_sp3_F_contig18994_5499_1) or (Ecto_sp3_F_contig10789_728_1) or (Ecto_sp3_F_contig3947_10682_1 and Ecto_sp3_F_contig18994_5499_1)

Subsystem: palmitate biosynthesis II (type II fatty acid synthase)